One subsystem of P3_C4 (Mvgnu/glyclact), a genome-scale metabolic model of an organism or community that the file does not name: 18 reactions and 20 genes.
The model file names no subsystems; reactions are grouped by the subsystem or pathway that their identifiers have in BiGG, VMH, KEGG or MetaCyc, so a group may be only a fragment of its pathway.

1. Aldehyde dehydrogenase  propanal  NAD
   H2O + NAD+ + Propanal -> 2 H+ + NADH + Propionate (n-C3:0)  (cytosol)
   Genes: ACBEEBDG_05353 or ACBEEBDG_05529

2. Aldehyde dehydrogenase  aminoacetaldehyde  NAD
   Aminoacetaldehyde C2H5NO + H2O + NAD+ -> Glycine + 2 H+ + NADH  (cytosol)
   Genes: ACBEEBDG_05353 or ACBEEBDG_05529

3. Aldehyde dehydrogenase  methylmalonate semialdehyde  NAD
   H2O + S Methylmalonate semialdehyde + NAD+ -> 2 H+ + Methylmalonate + NADH  (cytosol)
   Genes: ACBEEBDG_05353 or ACBEEBDG_05529

4. Aldehyde dehydrogenase  pentanal  NAD, EC 1.2.1.19, 1.2.1.24, 1.2.1.3
   H2O + NAD+ + Pentanal -> 2 H+ + NADH + Pentanoate  (cytosol)
   Genes: ACBEEBDG_05353 or ACBEEBDG_05529

5. Aldehyde dehydrogenase  hexanal  NAD, EC 1.2.1.3, 1.2.1.36, 1.2.1.48, 1.2.1.5
   H2O + Hexanal + NAD+ -> 2 H+ + Hexanoate (n-C6:0) + NADH  (cytosol)
   Genes: ACBEEBDG_05353 or ACBEEBDG_05529

6. Arabinose reductase, EC 1.1.1.2, 1.1.1.21
   L-Arabinose + H+ + NADPH <-> L Arabinitol + NADP+  (cytosol)
   Genes: ACBEEBDG_02693 or ACBEEBDG_06274

7. Beta glucosidase  cellobiose, EC 3.2.1.21, 3.2.1.74
   Cellobiose + H2O -> 2 D-Glucose  (extracellular space)
   Genes: ACBEEBDG_00871 or ACBEEBDG_05903

8. Beta glucosidase  methyl alpha D glucoside, EC 3.2.1.21
   H2O + Alpha Methyl D glucoside -> D-Glucose + Methanol  (extracellular space)
   Genes: ACBEEBDG_05903

9. Beta glucosidase, EC 3.2.1.21
   H2O + Beta Methylglucoside -> D-Glucose + Methanol  (extracellular space)
   Genes: ACBEEBDG_05903

10. FORAMD, EC 3.5.1.49
   Formamide + H2O -> Formate + Ammonium  (cytosol)
   Genes: ACBEEBDG_01109 or ACBEEBDG_03337

11. Glyoxalate carboligase, EC 4.1.1.47
   2 Glyoxylate + H+ -> 2 Hydroxy 3 oxopropanoate + CO2  (cytosol)
   Genes: ACBEEBDG_03554

12. 2 hydroxy 3 oxopropionate reductase  NAD, EC 1.1.1.60
   (R)-Glycerate + NAD+ <-> 2 Hydroxy 3 oxopropanoate + H+ + NADH  (cytosol)
   Genes: ACBEEBDG_01220

13. Gluconokinase, EC 2.7.1.12
   ATP + D Gluconate <-> 6-Phospho-D-gluconate + ADP + H+  (cytosol)
   Genes: ACBEEBDG_07420

14. Inositol catabolic reactions  lumped
   2-Inosose + ATP -> ADP + Dihydroxyacetone phosphate + 2 H+ + Malonate semialdehyde  (cytosol)
   Genes: ACBEEBDG_05514 and ACBEEBDG_05516 and ACBEEBDG_06680

15. Methyl cis aconitase
   2-Methylcitrate <-> Methylisocitrate  (cytosol)
   Genes: ACBEEBDG_00034

16. Maltodextrin glucosidase  dextrin
   Dextrin + 2 H2O -> 2 D-Glucose  (cytosol)
   Genes: ACBEEBDG_01190

17. Salicin 6 phosphate glucohydrolase, EC 3.2.1.86
   H2O + Salicin 6-phosphate -> 2 Hydroxymethyl phenol + D-Glucose 6-phosphate  (cytosol)
   Genes: ACBEEBDG_02571

18. Succinate dehydrogenase
   FADH2 [cytosol] + 2 H+ [extracellular space] + Menaquinone 7 [cytosol] -> FAD [cytosol] + 2 H+ [cytosol] + Menaquinol 7 [cytosol]
   Genes: ACBEEBDG_03095 and ACBEEBDG_03096 and ACBEEBDG_03097

Subsystem: Carbohydrates and related molecules